iPAE1146 (sybirg/S12_gem), a genome-scale metabolic model of Pseudomonas aeruginosa PAO1: subsystems with one or two reactions

Ascorbate and aldarate metabolism
1. D-Glucuronolactone:NAD+ oxidoreductase, EC 1.2.1.3
   NAD + 2 H2O + Glucurone ⇌ NADH + 3 H+ + D-Glucarate  (cytoplasm)
   Genes: exaC [PA1984] or PA5312 or PA1027 or PA4899

Benzoate degradation via CoA ligation
1. Benzoate dioxygenase (complex), EC 1.14.12.10
   NADH + H+ + O2 + Benzoate → NAD + cis-1,2-dihydroxybenzoate  (cytoplasm)
   Genes: xylX [PA2518] and xylY [PA2517] and xylZ [PA2516]

Pentose and glucuronate interconversions
1. 2-deoxy-D-gluconate 3-dehydrogenase, EC 1.1.1.125
   NAD + 2-Deoxy-D-gluconate ⇌ NADH + H+ + 3-Dehydro-2-deoxy-D-gluconate  (cytoplasm)
   Genes: atuG [PA2892] or PA4098 or PA4079 or rhlG [PA3387]
2. xylulokinase, EC 2.7.1.17
   ATP + D-Lyxulose ⇌ ADP + D-Xylulose5-phosphate  (cytoplasm)
   Genes: PA3024 or mtlY [PA2343]

Methane metabolism
1. aldehyde dehydrogenase (formaldehyde, NAD), EC 1.2.1.46
   NAD + H2O + Formaldehyde → NADH + 2 H+ + Formate  (cytoplasm)
   Genes: fdhA [PA5421]

Phosphonate and phosphinate metabolism
1. (2-Aminoethyl)phosphonate:pyruvate aminotransferase, EC 2.6.1.37
   Pyruvate + Ciliatine ⇌ L-Alanine + Phosphonoacetaldehyde  (cytoplasm)
   Genes: phnW [PA1310]
2. 2-phosphonoacetaldehyde hydrolase, EC 3.11.1.1
   H2O + Phosphonoacetaldehyde → Phosphate + Acetaldehyde  (cytoplasm)
   Genes: phnX [PA1311]

Selenoamino acid metabolism
1. Selenophosphate synthase, EC 2.7.9.3
   H2O + ATP + Selenide ⇌ 2 H+ + Phosphate + AMP + Selenophosphate  (cytoplasm)
   Genes: selD [PA1642]

Carbohydrate Metabolism
1. beta-D-Glucoside glucohydrolase, EC 3.2.1.21, 3.2.1.74
   H2O + CELB → 2 D-Glucose  (cytoplasm)
   Genes: bglX [PA1726]

Terpenoid backbone biosynthesis
1. undecaprenyl-diphosphate synthase, EC 2.5.1.-, 2.5.1.31
   Isopentenyldiphosphate + all trans Decaprenyl diphosphate → PPi + Bactoprenyl diphosphate  (cytoplasm)
   Genes: uppS [PA3652]

Penicillin and cephalosporin biosynthesis
1. beta-lactamase, EC 3.5.2.6
   H2O + Penam → H+ + Penicilloic acid  (cytoplasm)
   Genes: ampC [PA4110]

Aminobenzoate degradation
1. benzoylformate decarboxylase, EC 4.1.1.7
   H+ + Benzoylformate → CO2 + Benzaldehyde  (cytoplasm)
   Genes: mdlC [PA4901]

Metabolism of terpenoids and polyketides
1. glucose-1-phosphate thymidylyltransferase, EC 2.7.7.24, 2.7.7.33
   Glucose-1-phosphate + TTP ⇌ PPi + dTDPglucose  (cytoplasm)
   Genes: rmlA [PA5163]

Cyanoamino acid metabolism
1. hydrogen cyanide synthase, EC 1.4.99.5
   Glycine ⇌ 4 H+ + CO2 + HCN  (cytoplasm)
   Genes: hcnA [PA2193] and hcnB [PA2194] and hcnC [PA2195]